A KEGG organism pathway
Organism: Flagellimonas sp. MMG031 (Prokaryotes > Bacteria > Bacteroidota > Flagellimonas)
Genes are placed on KEGG's reference pathway by orthology. The organism may not use every step.
Only part of this genome's gene assignments is listed here.

## Reactions
- di-trans,poly-cis-Undecaprenyl diphosphate => di-trans,poly-cis-Undecaprenyl phosphate. di-trans,poly-cis-Undecaprenyl diphosphate + H2O <=> di-trans,poly-cis-Undecaprenyl phosphate + Orthophosphate (R05627, EC 3.6.1.27). Catalysed by undecaprenyl-diphosphatase: ABNE31_01310; undecaprenyl-diphosphatase: ABNE31_15380.

The pathway described above: Teichoic acid biosynthesis - Flagellimonas sp. MMG031
KEGG pathway fld00552
Class: Metabolism > Glycan biosynthesis and metabolism
